Biosynthesis of secondary metabolites - Sorangium cellulosum So0157-2 (part 1 of 3)
KEGG pathway scu01110
Organism: Sorangium cellulosum So0157-2 (Prokaryotes > Bacteria > Myxococcota > Sorangium)
Genes are placed on KEGG's reference pathway by orthology. The organism may not use every step.
Class: Pathway map

## Valine/isoleucine biosynthesis, pyruvate => valine / 2-oxobutanoate => isoleucine (module M00019, complete in this genome)
(1) Pyruvate <=> (S)-2-Acetolactate. (S)-2-Acetolactate + CO2 <=> 2 Pyruvate (R00226, EC 2.2.1.6). Catalysed by acetolactate synthase I/II/III large subunit: SCE1572_01435, SCE1572_22450; acetolactate synthase I/III small subunit: SCE1572_22455.
(2) (S)-2-Acetolactate <=> 3-Hydroxy-3-methyl-2-oxobutanoic acid (R05071, EC 1.1.1.86). Catalysed by ketol-acid reductoisomerase: SCE1572_22460.
(3) 3-Hydroxy-3-methyl-2-oxobutanoic acid <=> (R)-2,3-Dihydroxy-3-methylbutanoate. (R)-2,3-Dihydroxy-3-methylbutanoate + NADP+ <=> 3-Hydroxy-3-methyl-2-oxobutanoic acid + NADPH + H+ (R04440, EC 1.1.1.86). Catalysed by ketol-acid reductoisomerase: SCE1572_22460.
* Alternative to steps 2-3: (S)-2-Acetolactate => (R)-2,3-Dihydroxy-3-methylbutanoate. (R)-2,3-Dihydroxy-3-methylbutanoate + NADP+ <=> (S)-2-Acetolactate + NADPH + H+ (R04439, EC 1.1.1.86). Catalysed by ketol-acid reductoisomerase: SCE1572_22460.
(4) (R)-2,3-Dihydroxy-3-methylbutanoate <=> 3-Methyl-2-oxobutanoic acid. (R)-2,3-Dihydroxy-3-methylbutanoate <=> 3-Methyl-2-oxobutanoic acid + H2O (R04441, EC 4.2.1.9). Catalysed by dihydroxy-acid dehydratase: SCE1572_32715.
(5) 3-Methyl-2-oxobutanoic acid <=> L-Valine. L-Valine + 2-Oxoglutarate <=> 3-Methyl-2-oxobutanoic acid + L-Glutamate (R01214, EC 2.6.1.42). Catalysed by branched-chain amino acid aminotransferase: SCE1572_01645, SCE1572_02170, SCE1572_35750.
(6) New starting compound: 2-Oxobutanoate <=> (S)-2-Aceto-2-hydroxybutanoate. Pyruvate + 2-Oxobutanoate <=> (S)-2-Aceto-2-hydroxybutanoate + CO2 (R08648, EC 2.2.1.6). Catalysed by acetolactate synthase I/II/III large subunit: SCE1572_01435, SCE1572_22450; acetolactate synthase I/III small subunit: SCE1572_22455.
(7) (S)-2-Aceto-2-hydroxybutanoate <=> (R)-3-Hydroxy-3-methyl-2-oxopentanoate (R05069, EC 1.1.1.86). Catalysed by ketol-acid reductoisomerase: SCE1572_22460.
(8) (R)-3-Hydroxy-3-methyl-2-oxopentanoate <=> (R)-2,3-Dihydroxy-3-methylpentanoate. (R)-2,3-Dihydroxy-3-methylpentanoate + NADP+ <=> (R)-3-Hydroxy-3-methyl-2-oxopentanoate + NADPH + H+ (R05068, EC 1.1.1.86). Catalysed by ketol-acid reductoisomerase: SCE1572_22460.
(9) (R)-2,3-Dihydroxy-3-methylpentanoate <=> (S)-3-Methyl-2-oxopentanoic acid. (R)-2,3-Dihydroxy-3-methylpentanoate <=> (S)-3-Methyl-2-oxopentanoic acid + H2O (R05070, EC 4.2.1.9). Catalysed by dihydroxy-acid dehydratase: SCE1572_32715.
(10) (S)-3-Methyl-2-oxopentanoic acid <=> L-Isoleucine. L-Isoleucine + 2-Oxoglutarate <=> (S)-3-Methyl-2-oxopentanoic acid + L-Glutamate (R02199, EC 2.6.1.42). Catalysed by branched-chain amino acid aminotransferase: SCE1572_01645, SCE1572_02170, SCE1572_35750.

## Histidine biosynthesis, PRPP => histidine (module M00026, complete in this genome)
(1) 5-Phospho-alpha-D-ribose 1-diphosphate <=> 1-(5-Phospho-D-ribosyl)-ATP. 1-(5-Phospho-D-ribosyl)-ATP + Diphosphate <=> ATP + 5-Phospho-alpha-D-ribose 1-diphosphate (R01071, EC 2.4.2.17). Catalysed by ATP phosphoribosyltransferase: hisG (SCE1572_51670); ATP phosphoribosyltransferase regulatory subunit: SCE1572_50815.
(2) 1-(5-Phospho-D-ribosyl)-ATP <=> Phosphoribosyl-AMP. 1-(5-Phospho-D-ribosyl)-ATP + H2O <=> Phosphoribosyl-AMP + Diphosphate (R04035, EC 3.6.1.31). Catalysed by phosphoribosyl-AMP cyclohydrolase / phosphoribosyl-ATP pyrophosphohydrolase: SCE1572_02970.
(3) Phosphoribosyl-AMP <=> 5-(5-Phospho-D-ribosylaminoformimino)-1-(5-phosphoribosyl)-imidazole-4-carboxamide. Phosphoribosyl-AMP + H2O <=> 5-(5-Phospho-D-ribosylaminoformimino)-1-(5-phosphoribosyl)-imidazole-4-carboxamide (R04037, EC 3.5.4.19). Catalysed by phosphoribosyl-AMP cyclohydrolase / phosphoribosyl-ATP pyrophosphohydrolase: SCE1572_02970.
(4) 5-(5-Phospho-D-ribosylaminoformimino)-1-(5-phosphoribosyl)-imidazole-4-carboxamide <=> N-(5'-Phospho-D-1'-ribulosylformimino)-5-amino-1-(5''-phospho-D-ribosyl)-4-imidazolecarboxamide (R04640, EC 5.3.1.16). Catalysed by phosphoribosylformimino-5-aminoimidazole carboxamide ribotide isomerase: SCE1572_17275.
(5) N-(5'-Phospho-D-1'-ribulosylformimino)-5-amino-1-(5''-phospho-D-ribosyl)-4-imidazolecarboxamide <=> D-erythro-1-(Imidazol-4-yl)glycerol 3-phosphate. N-(5'-Phospho-D-1'-ribulosylformimino)-5-amino-1-(5''-phospho-D-ribosyl)-4-imidazolecarboxamide + L-Glutamine <=> D-erythro-1-(Imidazol-4-yl)glycerol 3-phosphate + 1-(5'-Phosphoribosyl)-5-amino-4-imidazolecarboxamide + L-Glutamate (R04558, EC 4.3.2.10). Catalysed by imidazole glycerol-phosphate synthase subunit HisF: SCE1572_35055; imidazole glycerol-phosphate synthase subunit HisH: SCE1572_17355.
(6) D-erythro-1-(Imidazol-4-yl)glycerol 3-phosphate <=> 3-(Imidazol-4-yl)-2-oxopropyl phosphate. D-erythro-1-(Imidazol-4-yl)glycerol 3-phosphate <=> 3-(Imidazol-4-yl)-2-oxopropyl phosphate + H2O (R03457, EC 4.2.1.19). Catalysed by imidazoleglycerol-phosphate dehydratase: SCE1572_17360.
(7) 3-(Imidazol-4-yl)-2-oxopropyl phosphate <=> L-Histidinol phosphate. L-Histidinol phosphate + 2-Oxoglutarate <=> 3-(Imidazol-4-yl)-2-oxopropyl phosphate + L-Glutamate (R03243, EC 2.6.1.9). Catalysed by histidinol-phosphate aminotransferase: SCE1572_25580, SCE1572_50665, SCE1572_50865.
(8) L-Histidinol phosphate <=> L-Histidinol. L-Histidinol phosphate + H2O <=> L-Histidinol + Orthophosphate (R03013, EC 3.1.3.15). Catalysed by histidinol-phosphatase: SCE1572_52125.
(9) L-Histidinol <=> L-Histidinal. L-Histidinol + NAD+ <=> L-Histidinal + NADH + H+ (R03012, EC 1.1.1.23). Catalysed by histidinol dehydrogenase: SCE1572_14825.
(10) L-Histidinal <=> L-Histidine. L-Histidinal + H2O + NAD+ <=> L-Histidine + NADH + H+ (R01163, EC 1.1.1.23). Catalysed by histidinol dehydrogenase: SCE1572_14825.

## Riboflavin biosynthesis, plants and bacteria, GTP => riboflavin/FMN/FAD (module M00125, complete in this genome)
(1) GTP <=> 2,5-Diamino-6-(5-phospho-D-ribosylamino)pyrimidin-4(3H)-one. GTP + 4 H2O <=> Formate + 2,5-Diamino-6-(5-phospho-D-ribosylamino)pyrimidin-4(3H)-one + 2 Orthophosphate (R00425, EC 3.5.4.25). Catalysed by GTP cyclohydrolase II: SCE1572_28920, SCE1572_32445; 3,4-dihydroxy 2-butanone 4-phosphate synthase / GTP cyclohydrolase II: SCE1572_13270, SCE1572_42350.
(2) 2,5-Diamino-6-(5-phospho-D-ribosylamino)pyrimidin-4(3H)-one <=> 5-Amino-6-(5'-phosphoribosylamino)uracil. 2,5-Diamino-6-(5-phospho-D-ribosylamino)pyrimidin-4(3H)-one + H2O <=> 5-Amino-6-(5'-phosphoribosylamino)uracil + Ammonia (R03459, EC 3.5.4.26). Catalysed by diaminohydroxyphosphoribosylaminopyrimidine deaminase / 5-amino-6-(5-phosphoribosylamino)uracil reductase: SCE1572_22905.
(3) 5-Amino-6-(5'-phosphoribosylamino)uracil <=> 5-Amino-6-(5'-phospho-D-ribitylamino)uracil. 5-Amino-6-(5'-phospho-D-ribitylamino)uracil + NADP+ <=> 5-Amino-6-(5'-phosphoribosylamino)uracil + NADPH + H+ (R03458, EC 1.1.1.193). Catalysed by diaminohydroxyphosphoribosylaminopyrimidine deaminase / 5-amino-6-(5-phosphoribosylamino)uracil reductase: SCE1572_22905.
(4) 5-Amino-6-(5'-phospho-D-ribitylamino)uracil <=> 5-Amino-6-(1-D-ribitylamino)uracil. 5-Amino-6-(5'-phospho-D-ribitylamino)uracil + H2O <=> 5-Amino-6-(1-D-ribitylamino)uracil + Orthophosphate (R07280, EC 3.1.3.104). Catalysed by FMN hydrolase / 5-amino-6-(5-phospho-D-ribitylamino)uracil phosphatase: SCE1572_17545; FMN hydrolase / 5-amino-6-(5-phospho-D-ribitylamino)uracil phosphatase: SCE1572_49895.
(5) New starting compound: D-Ribulose 5-phosphate <=> L-3,4-Dihydroxybutan-2-one 4-phosphate. D-Ribulose 5-phosphate <=> L-3,4-Dihydroxybutan-2-one 4-phosphate + Formate (R07281, EC 4.1.99.12). Catalysed by 3,4-dihydroxy 2-butanone 4-phosphate synthase / GTP cyclohydrolase II: SCE1572_13270, SCE1572_42350.
(6) 5-Amino-6-(1-D-ribitylamino)uracil + L-3,4-Dihydroxybutan-2-one 4-phosphate <=> 6,7-Dimethyl-8-(D-ribityl)lumazine. 5-Amino-6-(1-D-ribitylamino)uracil + L-3,4-Dihydroxybutan-2-one 4-phosphate <=> 6,7-Dimethyl-8-(D-ribityl)lumazine + 2 H2O + Orthophosphate (R04457, EC 2.5.1.78). Catalysed by 6,7-dimethyl-8-ribityllumazine synthase: ribH (SCE1572_42355).
(7) 6,7-Dimethyl-8-(D-ribityl)lumazine <=> Riboflavin. 2 6,7-Dimethyl-8-(D-ribityl)lumazine <=> Riboflavin + 5-Amino-6-(1-D-ribitylamino)uracil (R00066, EC 2.5.1.9). Catalysed by riboflavin synthase: SCE1572_42345.
(8) Riboflavin <=> FMN. ATP + Riboflavin <=> ADP + FMN (R00549, EC 2.7.1.26). Catalysed by riboflavin kinase / FMN adenylyltransferase: SCE1572_40750.
(9) FMN <=> FAD. ATP + FMN <=> Diphosphate + FAD (R00161, EC 2.7.7.2). Catalysed by riboflavin kinase / FMN adenylyltransferase: SCE1572_40750.

## Shikimate pathway, phosphoenolpyruvate + erythrose-4P => chorismate (module M00022, complete in this genome)
(1) Phosphoenolpyruvate + D-Erythrose 4-phosphate <=> 2-Dehydro-3-deoxy-D-arabino-heptonate 7-phosphate. Phosphoenolpyruvate + D-Erythrose 4-phosphate + H2O <=> 2-Dehydro-3-deoxy-D-arabino-heptonate 7-phosphate + Orthophosphate (R01826, EC 2.5.1.54). Catalysed by 3-deoxy-7-phosphoheptulonate synthase: SCE1572_14995, SCE1572_22205.
(2) 2-Dehydro-3-deoxy-D-arabino-heptonate 7-phosphate <=> 3-Dehydroquinate. 2-Dehydro-3-deoxy-D-arabino-heptonate 7-phosphate <=> 3-Dehydroquinate + Orthophosphate (R03083, EC 4.2.3.4). Catalysed by 3-dehydroquinate synthase: aroB (SCE1572_06140); shikimate kinase / 3-dehydroquinate synthase: SCE1572_28885.
(3) 3-Dehydroquinate <=> 3-Dehydroshikimate. 3-Dehydroquinate <=> 3-Dehydroshikimate + H2O (R03084, EC 4.2.1.10). Catalysed by 3-dehydroquinate dehydratase II: SCE1572_23565.
(4) 3-Dehydroshikimate <=> Shikimate. Shikimate + NADP+ <=> 3-Dehydroshikimate + NADPH + H+ (R02413, EC 1.1.1.25). Catalysed by shikimate dehydrogenase: SCE1572_10400, aroE (SCE1572_13665).
(5) Shikimate <=> Shikimate 3-phosphate. ATP + Shikimate <=> ADP + Shikimate 3-phosphate (R02412, EC 2.7.1.71). Catalysed by shikimate kinase / 3-dehydroquinate synthase: SCE1572_28885.
(6) Shikimate 3-phosphate <=> 5-O-(1-Carboxyvinyl)-3-phosphoshikimate. Phosphoenolpyruvate + Shikimate 3-phosphate <=> Orthophosphate + 5-O-(1-Carboxyvinyl)-3-phosphoshikimate (R03460, EC 2.5.1.19). Catalysed by 3-phosphoshikimate 1-carboxyvinyltransferase: SCE1572_18380, SCE1572_40470.
(7) 5-O-(1-Carboxyvinyl)-3-phosphoshikimate <=> Chorismate. 5-O-(1-Carboxyvinyl)-3-phosphoshikimate <=> Chorismate + Orthophosphate (R01714, EC 4.2.3.5). Catalysed by chorismate synthase: SCE1572_28890.

## Tryptophan biosynthesis, chorismate => tryptophan (module M00023, complete in this genome)
(1) Chorismate <=> Anthranilate. Chorismate + Ammonia <=> Anthranilate + Pyruvate + H2O (R00985, EC 4.1.3.27). Catalysed by anthranilate synthase component I: SCE1572_04225; anthranilate synthase: SCE1572_30680. Alternatively: Chorismate + L-Glutamine <=> Anthranilate + Pyruvate + L-Glutamate (R00986, EC 4.1.3.27). Catalysed by anthranilate synthase component I: SCE1572_04225; anthranilate synthase: SCE1572_30680.
(2) Anthranilate <=> N-(5-Phospho-D-ribosyl)anthranilate. N-(5-Phospho-D-ribosyl)anthranilate + Diphosphate <=> Anthranilate + 5-Phospho-alpha-D-ribose 1-diphosphate (R01073, EC 2.4.2.18). Catalysed by anthranilate phosphoribosyltransferase: SCE1572_07850, SCE1572_24585.
(3) N-(5-Phospho-D-ribosyl)anthranilate <=> 1-(2-Carboxyphenylamino)-1-deoxy-D-ribulose 5-phosphate (R03509, EC 5.3.1.24). Catalysed by indole-3-glycerol phosphate synthase / phosphoribosylanthranilate isomerase: SCE1572_07855.
(4) 1-(2-Carboxyphenylamino)-1-deoxy-D-ribulose 5-phosphate <=> Indoleglycerol phosphate. 1-(2-Carboxyphenylamino)-1-deoxy-D-ribulose 5-phosphate <=> Indoleglycerol phosphate + CO2 + H2O (R03508, EC 4.1.1.48). Catalysed by indole-3-glycerol phosphate synthase / phosphoribosylanthranilate isomerase: SCE1572_07855.
(5) Indoleglycerol phosphate <=> L-Tryptophan. L-Serine + Indoleglycerol phosphate <=> L-Tryptophan + D-Glyceraldehyde 3-phosphate + H2O (R02722, EC 4.2.1.20). Catalysed by tryptophan synthase alpha chain: SCE1572_07865, SCE1572_24580; tryptophan synthase beta chain: SCE1572_07860.

## Glyoxylate cycle (module M00012, complete in this genome)
(1) Acetyl-CoA + Oxaloacetate <=> Citrate. Citrate + CoA <=> Acetyl-CoA + H2O + Oxaloacetate (R00351, EC 2.3.3.1). Catalysed by citrate synthase: SCE1572_10850, SCE1572_10855, gltA (SCE1572_48345).
(2) Citrate <=> cis-Aconitate. Citrate <=> cis-Aconitate + H2O (R01325, EC 4.2.1.3). Catalysed by aconitate hydratase: SCE1572_23575, SCE1572_47380.
(3) cis-Aconitate <=> Isocitrate. Isocitrate <=> cis-Aconitate + H2O (R01900, EC 4.2.1.3). Catalysed by aconitate hydratase: SCE1572_23575, SCE1572_47380.
(4) Isocitrate <=> Glyoxylate. Isocitrate <=> Succinate + Glyoxylate (R00479, EC 4.1.3.1). Catalysed by isocitrate/methylisocitrate lyase: SCE1572_50080.
(5) Acetyl-CoA + Glyoxylate <=> (S)-Malate. (S)-Malate + CoA <=> Acetyl-CoA + H2O + Glyoxylate (R00472, EC 2.3.3.9). Catalysed by malate synthase: SCE1572_50075.
(6) (S)-Malate <=> Oxaloacetate. (S)-Malate + NAD+ <=> Oxaloacetate + NADH + H+ (R00342, EC 1.1.1.37). Catalysed by malate dehydrogenase: SCE1572_07600.

## Threonine biosynthesis, aspartate => homoserine => threonine (module M00018, complete in this genome)
(1) L-Aspartate <=> 4-Phospho-L-aspartate. ATP + L-Aspartate <=> ADP + 4-Phospho-L-aspartate (R00480, EC 2.7.2.4). Catalysed by aspartate kinase: SCE1572_15160, SCE1572_37515, SCE1572_52300.
(2) 4-Phospho-L-aspartate <=> L-Aspartate 4-semialdehyde. L-Aspartate 4-semialdehyde + Orthophosphate + NADP+ <=> 4-Phospho-L-aspartate + NADPH + H+ (R02291, EC 1.2.1.11). Catalysed by aspartate-semialdehyde dehydrogenase: SCE1572_32850.
(3) L-Aspartate 4-semialdehyde <=> L-Homoserine. L-Homoserine + NAD+ <=> L-Aspartate 4-semialdehyde + NADH + H+ (R01773, EC 1.1.1.3). Catalysed by homoserine dehydrogenase: SCE1572_28900. Alternatively: L-Homoserine + NADP+ <=> L-Aspartate 4-semialdehyde + NADPH + H+ (R01775, EC 1.1.1.3). Catalysed by homoserine dehydrogenase: SCE1572_28900.
(4) L-Homoserine <=> O-Phospho-L-homoserine. ATP + L-Homoserine <=> ADP + O-Phospho-L-homoserine (R01771, EC 2.7.1.39). Catalysed by homoserine kinase type II: SCE1572_02930.
(5) O-Phospho-L-homoserine <=> L-Threonine. O-Phospho-L-homoserine + H2O <=> L-Threonine + Orthophosphate (R01466, EC 4.2.3.1). Catalysed by threonine synthase: SCE1572_51935.

## Lycopene biosynthesis, geranylgeranyl-PP => lycopene (module M00097, complete in this genome)
(1) Geranylgeranyl diphosphate <=> Prephytoene diphosphate. 2 Geranylgeranyl diphosphate <=> Diphosphate + Prephytoene diphosphate (R02065, EC 2.5.1.32). Catalysed by 15-cis-phytoene synthase: SCE1572_04035.
(2) Prephytoene diphosphate <=> 15-cis-Phytoene. Prephytoene diphosphate <=> Diphosphate + 15-cis-Phytoene (R04218, EC 2.5.1.32). Catalysed by 15-cis-phytoene synthase: SCE1572_04035.
(3) 15-cis-Phytoene <=> 15,9'-dicis-Phytofluene. Reaction R09653. No gene is listed for this step.
(4) 15,9'-dicis-Phytofluene <=> 9,15,9'-tricis-zeta-Carotene. Reaction R09654. No gene is listed for this step.
(5) 9,15,9'-tricis-zeta-Carotene <=> 9,9'-dicis-zeta-Carotene. Reaction R09655. No gene is listed for this step.
(6) 9,9'-dicis-zeta-Carotene <=> 7,9,9'-tricis-Neurosporene. Reaction R09656. No gene is listed for this step.
(7) 7,9,9'-tricis-Neurosporene <=> 7,9,7',9'-tetracis-Lycopene. Reaction R09658. No gene is listed for this step.
(8) 7,9,7',9'-tetracis-Lycopene <=> Lycopene. Reaction R07512. No gene is listed for this step.
(9) From the product of step 2: 15-cis-Phytoene <=> all-trans-Phytofluene. 15-cis-Phytoene + Acceptor <=> all-trans-Phytofluene + Reduced acceptor (R09692, EC 1.3.99.28, 1.3.99.29, 1.3.99.31). Catalysed by phytoene desaturase: SCE1572_04030.
(10) all-trans-Phytofluene <=> all-trans-zeta-Carotene. all-trans-Phytofluene + Acceptor <=> all-trans-zeta-Carotene + Reduced acceptor (R04787, EC 1.3.99.28, 1.3.99.29, 1.3.99.31). Catalysed by phytoene desaturase: SCE1572_04030.
(11) all-trans-zeta-Carotene <=> all-trans-Neurosporene. all-trans-zeta-Carotene + Reduced acceptor + Oxygen <=> all-trans-Neurosporene + 2 H2O + Acceptor (R04798, EC 1.3.99.26, 1.3.99.28, 1.3.99.31). Catalysed by phytoene desaturase: SCE1572_04030.
(12) all-trans-Neurosporene <=> Lycopene. all-trans-Neurosporene + Reduced acceptor + Oxygen <=> Lycopene + Acceptor + 2 H2O (R04800, EC 1.3.99.26, 1.3.99.31). Catalysed by phytoene desaturase: SCE1572_04030.

## Trehalose biosynthesis, D-glucose-1P => trehalose (module M00565, complete in this genome)
(1) D-Glucose 1-phosphate <=> ADP-glucose. ATP + D-Glucose 1-phosphate <=> Diphosphate + ADP-glucose (R00948, EC 2.7.7.27). Catalysed by glucose-1-phosphate adenylyltransferase: glgC (SCE1572_32845), glgC (SCE1572_41395).
(2) ADP-glucose <=> Amylose. ADP-glucose + Amylose <=> ADP + Amylose (R02421, EC 2.4.1.21). Catalysed by starch synthase: SCE1572_07660, SCE1572_19130.
(3) Amylose <=> Starch (R02110, EC 2.4.1.18). Catalysed by 1,4-alpha-glucan branching enzyme: SCE1572_27415; 1,4-alpha-glucan branching enzyme: SCE1572_10330.
(4) Starch <=> Maltodextrin. Starch + n H2O <=> (n+1) Maltodextrin (R11261, EC 3.2.1.68). Catalysed by isoamylase: SCE1572_08830, SCE1572_14370.
(5) Maltodextrin <=> 1-alpha-D-[(1->4)-alpha-D-Glucosyl](n-1)-alpha-D-glucopyranoside (R01824, EC 5.4.99.15). Catalysed by (1->4)-alpha-D-glucan 1-alpha-D-glucosylmutase: SCE1572_14450.
(6) 1-alpha-D-[(1->4)-alpha-D-Glucosyl](n-1)-alpha-D-glucopyranoside <=> alpha,alpha-Trehalose. 1-alpha-D-[(1->4)-alpha-D-Glucosyl](n-1)-alpha-D-glucopyranoside + H2O <=> alpha,alpha-Trehalose + Maltodextrin (R11256, EC 3.2.1.141). Catalysed by maltooligosyltrehalose trehalohydrolase: SCE1572_14455, SCE1572_41895.

## Pantothenate biosynthesis, valine/L-aspartate => pantothenate (module M00119, complete in this genome)
(1) L-Valine <=> 3-Methyl-2-oxobutanoic acid. Reaction R01214 (SCE1572_01645, SCE1572_02170, SCE1572_35750), as in step 5 of module M00019.
(2) 3-Methyl-2-oxobutanoic acid <=> 2-Dehydropantoate. 5,10-Methylenetetrahydrofolate + 3-Methyl-2-oxobutanoic acid + H2O <=> Tetrahydrofolate + 2-Dehydropantoate (R01226, EC 2.1.2.11). Catalysed by 3-methyl-2-oxobutanoate hydroxymethyltransferase: SCE1572_03095.
(3) 2-Dehydropantoate <=> (R)-Pantoate. (R)-Pantoate + NADP+ <=> 2-Dehydropantoate + NADPH + H+ (R02472, EC 1.1.1.169). Catalysed by 2-dehydropantoate 2-reductase: SCE1572_01420, SCE1572_46275, SCE1572_49300, SCE1572_51555.
(4) New starting compound: L-Aspartate <=> beta-Alanine. L-Aspartate <=> beta-Alanine + CO2 (R00489, EC 4.1.1.11). Catalysed by aspartate 1-decarboxylase: SCE1572_06995.
(5) (R)-Pantoate + beta-Alanine <=> Pantothenate. ATP + (R)-Pantoate + beta-Alanine <=> AMP + Diphosphate + Pantothenate (R02473, EC 6.3.2.1). Catalysed by pantoate--beta-alanine ligase: SCE1572_05890.

## Leucine biosynthesis, 2-oxoisovalerate => 2-oxoisocaproate (module M00432, complete in this genome)
(1) 3-Methyl-2-oxobutanoic acid + Acetyl-CoA <=> alpha-Isopropylmalate. alpha-Isopropylmalate + CoA <=> Acetyl-CoA + 3-Methyl-2-oxobutanoic acid + H2O (R01213, EC 2.3.3.13). Catalysed by 2-isopropylmalate synthase: SCE1572_22465, SCE1572_22470, SCE1572_29360, SCE1572_49185.
(2) alpha-Isopropylmalate <=> (2R,3S)-3-Isopropylmalate. alpha-Isopropylmalate <=> 2-Isopropylmaleate + H2O (R03968, EC 4.2.1.33). Catalysed by 3-isopropylmalate/(R)-2-methylmalate dehydratase large subunit: SCE1572_00495, SCE1572_49835; 3-isopropylmalate/(R)-2-methylmalate dehydratase small subunit: SCE1572_00490. Then: (2R,3S)-3-Isopropylmalate <=> 2-Isopropylmaleate + H2O (R04001, EC 4.2.1.33). Catalysed by 3-isopropylmalate/(R)-2-methylmalate dehydratase large subunit: SCE1572_00495, SCE1572_49835; 3-isopropylmalate/(R)-2-methylmalate dehydratase small subunit: SCE1572_00490.
(3) (2R,3S)-3-Isopropylmalate => 4-Methyl-2-oxopentanoate. (2R,3S)-3-Isopropylmalate + NAD+ <=> (2S)-2-Isopropyl-3-oxosuccinate + NADH + H+ (R04426, EC 1.1.1.85). Catalysed by 3-isopropylmalate dehydrogenase: SCE1572_22475, SCE1572_47425. Then: 4-Methyl-2-oxopentanoate + CO2 <=> (2S)-2-Isopropyl-3-oxosuccinate (R01652). Non-enzymatic.

## Zeaxanthin biosynthesis, lycopene => beta-carotene => zeaxanthin (module M01045, complete in this genome)
(1) Lycopene <=> gamma-Carotene (R05341, EC 5.5.1.19). Catalysed by lycopene cyclase CruA: SCE1572_04040.
(2) gamma-Carotene <=> beta-Carotene (R03824, EC 5.5.1.19). Catalysed by lycopene cyclase CruA: SCE1572_04040.
(3) beta-Carotene <=> beta-Cryptoxanthin. beta-Carotene + 2 Reduced ferredoxin + H+ + Oxygen <=> beta-Cryptoxanthin + 2 Oxidized ferredoxin + H2O (R07558, EC 1.14.15.24). Catalysed by beta-carotene 3-hydroxylase: SCE1572_04045.
(4) beta-Cryptoxanthin <=> Zeaxanthin. beta-Cryptoxanthin + 2 Reduced ferredoxin + H+ + Oxygen <=> Zeaxanthin + 2 Oxidized ferredoxin + H2O (R07559, EC 1.14.15.24). Catalysed by beta-carotene 3-hydroxylase: SCE1572_04045.

## C10-C20 isoprenoid biosynthesis, bacteria (module M00364, complete in this genome)
(1) Dimethylallyl diphosphate + Isopentenyl diphosphate <=> Geranyl diphosphate. Dimethylallyl diphosphate + Isopentenyl diphosphate <=> Diphosphate + Geranyl diphosphate (R01658, EC 2.5.1.1). Catalysed by geranylgeranyl diphosphate synthase, type I: SCE1572_25530; geranylgeranyl diphosphate synthase, type II: SCE1572_01520, SCE1572_04060.
(2) Geranyl diphosphate + Isopentenyl diphosphate <=> trans,trans-Farnesyl diphosphate. Geranyl diphosphate + Isopentenyl diphosphate <=> Diphosphate + trans,trans-Farnesyl diphosphate (R02003, EC 2.5.1.10). Catalysed by geranylgeranyl diphosphate synthase, type I: SCE1572_25530; geranylgeranyl diphosphate synthase, type II: SCE1572_01520, SCE1572_04060.
(3) trans,trans-Farnesyl diphosphate + Isopentenyl diphosphate <=> Geranylgeranyl diphosphate. trans,trans-Farnesyl diphosphate + Isopentenyl diphosphate <=> Diphosphate + Geranylgeranyl diphosphate (R02061, EC 2.5.1.29). Catalysed by geranylgeranyl diphosphate synthase, type I: SCE1572_25530; geranylgeranyl diphosphate synthase, type II: SCE1572_01520, SCE1572_04060.

## Cysteine biosynthesis, serine => cysteine (module M00021, complete in this genome)
(1) L-Serine <=> O-Acetyl-L-serine. L-Serine + Acetyl-CoA <=> O-Acetyl-L-serine + CoA (R00586, EC 2.3.1.30). Catalysed by serine O-acetyltransferase: SCE1572_21345, SCE1572_30825, SCE1572_38835.
(2) O-Acetyl-L-serine + Hydrogen sulfide <=> L-Cysteine. O-Acetyl-L-serine + Hydrogen sulfide <=> L-Cysteine + Acetate (R00897, EC 2.5.1.47). Catalysed by cysteine synthase: SCE1572_21340, SCE1572_28610, SCE1572_34205, SCE1572_36910, SCE1572_42875.

## Heme biosynthesis, plants and bacteria, glutamate => heme (module M00121, partly present)
(1) L-Glutamate <=> L-Glutamyl-tRNA(Glu). tRNA(Glu) + L-Glutamate + ATP <=> L-Glutamyl-tRNA(Glu) + Diphosphate + AMP (R05578, EC 6.1.1.17). Catalysed by glutamyl-tRNA synthetase: SCE1572_03990.
(2) L-Glutamyl-tRNA(Glu) <=> (S)-4-Amino-5-oxopentanoate. L-Glutamyl-tRNA(Glu) + NADPH + H+ <=> (S)-4-Amino-5-oxopentanoate + tRNA(Glu) + NADP+ (R04109, EC 1.2.1.70). Catalysed by glutamyl-tRNA reductase: SCE1572_10320.
(3) (S)-4-Amino-5-oxopentanoate <=> 5-Aminolevulinate. 5-Aminolevulinate <=> (S)-4-Amino-5-oxopentanoate (R02272, EC 5.4.3.8). Catalysed by glutamate-1-semialdehyde 2,1-aminomutase: SCE1572_51770.
(4) 5-Aminolevulinate <=> Porphobilinogen. 2 5-Aminolevulinate <=> Porphobilinogen + 2 H2O (R00036, EC 4.2.1.24). Catalysed by porphobilinogen synthase: SCE1572_00075.
(5) Porphobilinogen <=> Hydroxymethylbilane. 4 Porphobilinogen + H2O <=> Hydroxymethylbilane + 4 Ammonia (R00084, EC 2.5.1.61). Catalysed by hydroxymethylbilane synthase: hemC (SCE1572_10325).
(6) Hydroxymethylbilane <=> Uroporphyrinogen III. Hydroxymethylbilane <=> Uroporphyrinogen III + H2O (R03165, EC 4.2.1.75). Catalysed by uroporphyrinogen-III synthase: SCE1572_38165; uroporphyrinogen III methyltransferase / synthase: SCE1572_00065.
(7) Uroporphyrinogen III <=> Coproporphyrinogen III. Uroporphyrinogen III <=> Coproporphyrinogen III + 4 CO2 (R03197, EC 4.1.1.37). Catalysed by uroporphyrinogen decarboxylase: hemE (SCE1572_46550).
(8) Coproporphyrinogen III <=> Protoporphyrinogen IX. Reaction R03220 or R06895. No gene is listed for this step.
(9) Protoporphyrinogen IX <=> Protoporphyrin. Protoporphyrinogen IX + 3 Oxygen <=> Protoporphyrin + 3 Hydrogen peroxide (R03222, EC 1.3.3.4). Catalysed by protoporphyrinogen/coproporphyrinogen III oxidase: SCE1572_33710.
(10) Protoporphyrin <=> Heme. Protoporphyrin + Fe2+ <=> Heme + 2 H+ (R00310, EC 4.98.1.1). Catalysed by protoporphyrin/coproporphyrin ferrochelatase: SCE1572_10595.

## Lysine biosynthesis, DAP aminotransferase pathway, aspartate => lysine (module M00527, partly present)
(1) L-Aspartate <=> 4-Phospho-L-aspartate. Reaction R00480 (SCE1572_15160, SCE1572_37515, SCE1572_52300), as in step 1 of module M00018.
(2) 4-Phospho-L-aspartate <=> L-Aspartate 4-semialdehyde. Reaction R02291 (SCE1572_32850), as in step 2 of module M00018.
(3) L-Aspartate 4-semialdehyde <=> (2S,4S)-4-Hydroxy-2,3,4,5-tetrahydrodipicolinate. L-Aspartate 4-semialdehyde + Pyruvate <=> (2S,4S)-4-Hydroxy-2,3,4,5-tetrahydrodipicolinate + H2O (R10147, EC 4.3.3.7). Catalysed by 4-hydroxy-tetrahydrodipicolinate synthase: SCE1572_03705, SCE1572_46105.
(4) (2S,4S)-4-Hydroxy-2,3,4,5-tetrahydrodipicolinate <=> 2,3,4,5-Tetrahydrodipicolinate. 2,3,4,5-Tetrahydrodipicolinate + NAD+ + H2O <=> (2S,4S)-4-Hydroxy-2,3,4,5-tetrahydrodipicolinate + NADH + H+ (R04198, EC 1.17.1.8). Catalysed by 4-hydroxy-tetrahydrodipicolinate reductase: SCE1572_46110. Alternatively: 2,3,4,5-Tetrahydrodipicolinate + NADP+ + H2O <=> (2S,4S)-4-Hydroxy-2,3,4,5-tetrahydrodipicolinate + NADPH + H+ (R04199, EC 1.17.1.8). Catalysed by 4-hydroxy-tetrahydrodipicolinate reductase: SCE1572_46110.
(5) 2,3,4,5-Tetrahydrodipicolinate <=> LL-2,6-Diaminoheptanedioate. Reaction R07613. No gene is listed for this step.
(6) LL-2,6-Diaminoheptanedioate <=> meso-2,6-Diaminoheptanedioate (R02735, EC 5.1.1.7). Catalysed by diaminopimelate epimerase: SCE1572_47440.
(7) meso-2,6-Diaminoheptanedioate <=> L-Lysine. meso-2,6-Diaminoheptanedioate <=> L-Lysine + CO2 (R00451, EC 4.1.1.20). Catalysed by diaminopimelate decarboxylase: SCE1572_33545, SCE1572_41195.

## Menaquinone biosynthesis, chorismate (+ polyprenyl-PP) => menaquinol (module M00116, partly present)
(1) Chorismate <=> Isochorismate (R01717, EC 5.4.4.2). Catalysed by isochorismate synthase: SCE1572_23320; menaquinone-specific isochorismate synthase: SCE1572_30675.
(2) Isochorismate <=> 2-Succinyl-5-enolpyruvyl-6-hydroxy-3-cyclohexene-1-carboxylate. Isochorismate + 2-Oxoglutarate <=> 2-Succinyl-5-enolpyruvyl-6-hydroxy-3-cyclohexene-1-carboxylate + CO2 (R08165, EC 2.2.1.9). Catalysed by 2-succinyl-5-enolpyruvyl-6-hydroxy-3-cyclohexene-1-carboxylate synthase: SCE1572_18295.
(3) 2-Succinyl-5-enolpyruvyl-6-hydroxy-3-cyclohexene-1-carboxylate <=> (1R,6R)-6-Hydroxy-2-succinylcyclohexa-2,4-diene-1-carboxylate. Reaction R08166. No gene is listed for this step.
(4) (1R,6R)-6-Hydroxy-2-succinylcyclohexa-2,4-diene-1-carboxylate <=> 2-Succinylbenzoate. Reaction R04031. No gene is listed for this step.
(5) 2-Succinylbenzoate <=> 2-Succinylbenzoyl-CoA. ATP + 2-Succinylbenzoate + CoA <=> AMP + Diphosphate + 2-Succinylbenzoyl-CoA (R04030, EC 6.2.1.26). Catalysed by o-succinylbenzoate---CoA ligase: SCE1572_18315.
(6) 2-Succinylbenzoyl-CoA <=> 1,4-Dihydroxy-2-naphthoyl-CoA. 2-Succinylbenzoyl-CoA <=> 1,4-Dihydroxy-2-naphthoyl-CoA + H2O (R07263, EC 4.1.3.36). Catalysed by naphthoate synthase: SCE1572_32575.
(7) 1,4-Dihydroxy-2-naphthoyl-CoA <=> 1,4-Dihydroxy-2-naphthoate. 1,4-Dihydroxy-2-naphthoyl-CoA + H2O <=> 1,4-Dihydroxy-2-naphthoate + CoA (R07262, EC 3.1.2.28). Catalysed by 1,4-dihydroxy-2-naphthoyl-CoA hydrolase: SCE1572_18320; 1,4-dihydroxy-2-naphthoyl-CoA hydrolase: SCE1572_34105.
(8) 1,4-Dihydroxy-2-naphthoate + all-trans-Polyprenyl diphosphate <=> Demethylmenaquinol. all-trans-Polyprenyl diphosphate + 1,4-Dihydroxy-2-naphthoate <=> Demethylmenaquinol + Diphosphate + CO2 (R10757, EC 2.5.1.74). Catalysed by 1,4-dihydroxy-2-naphthoate polyprenyltransferase: SCE1572_00475, SCE1572_18300.
(9) Demethylmenaquinol <=> Menaquinol. Demethylmenaquinol + S-Adenosyl-L-methionine <=> Menaquinol + S-Adenosyl-L-homocysteine (R09736, EC 2.1.1.163). Catalysed by demethylmenaquinone methyltransferase / 2-methoxy-6-polyprenyl-1,4-benzoquinol methylase: SCE1572_18290.

## Siroheme biosynthesis, glutamyl-tRNA => siroheme (module M00846, partly present)
(1) L-Glutamyl-tRNA(Glu) <=> (S)-4-Amino-5-oxopentanoate. Reaction R04109 (SCE1572_10320), as in step 2 of module M00121.
(2) (S)-4-Amino-5-oxopentanoate <=> 5-Aminolevulinate. Reaction R02272 (SCE1572_51770), as in step 3 of module M00121.
(3) 5-Aminolevulinate <=> Porphobilinogen. Reaction R00036 (SCE1572_00075), as in step 4 of module M00121.
(4) Porphobilinogen <=> Hydroxymethylbilane. Reaction R00084 (hemC), as in step 5 of module M00121.
(5) Hydroxymethylbilane <=> Uroporphyrinogen III. Reaction R03165 (SCE1572_38165, SCE1572_00065), as in step 6 of module M00121.
(6) Uroporphyrinogen III <=> Precorrin 2. 2 S-Adenosyl-L-methionine + Uroporphyrinogen III <=> 2 S-Adenosyl-L-homocysteine + Precorrin 2 (R03194, EC 2.1.1.107). Catalysed by uroporphyrinogen III methyltransferase / synthase: SCE1572_00065.
(7) Precorrin 2 <=> Sirohydrochlorin. Precorrin 2 + NAD+ <=> Sirohydrochlorin + NADH + H+ (R03947, EC 1.3.1.76). Catalysed by precorrin-2 dehydrogenase: SCE1572_02950.
(8) Sirohydrochlorin <=> Siroheme. Reaction R02864. No gene is listed for this step.

## C5 isoprenoid biosynthesis, mevalonate pathway (module M00095, partly present)
(1) Acetyl-CoA <=> Acetoacetyl-CoA. 2 Acetyl-CoA <=> CoA + Acetoacetyl-CoA (R00238, EC 2.3.1.16, 2.3.1.9). Catalysed by acetyl-CoA C-acetyltransferase: SCE1572_41455, SCE1572_44230; acetyl-CoA acyltransferase: fadI (SCE1572_00285), SCE1572_43690.
(2) Acetoacetyl-CoA + Acetyl-CoA <=> (S)-3-Hydroxy-3-methylglutaryl-CoA. (S)-3-Hydroxy-3-methylglutaryl-CoA + CoA <=> Acetyl-CoA + H2O + Acetoacetyl-CoA (R01978, EC 2.3.3.10). Catalysed by hydroxymethylglutaryl-CoA synthase: SCE1572_37875.
(3) (S)-3-Hydroxy-3-methylglutaryl-CoA <=> (R)-Mevalonate. Reaction R02082. No gene is listed for this step.
(4) (R)-Mevalonate <=> (R)-5-Phosphomevalonate. ATP + (R)-Mevalonate <=> ADP + (R)-5-Phosphomevalonate (R02245, EC 2.7.1.36). Catalysed by mevalonate kinase: SCE1572_25535.
(5) (R)-5-Phosphomevalonate <=> (R)-5-Diphosphomevalonate. ATP + (R)-5-Phosphomevalonate <=> ADP + (R)-5-Diphosphomevalonate (R03245, EC 2.7.4.2). Catalysed by phosphomevalonate kinase: SCE1572_25550.
(6) (R)-5-Diphosphomevalonate <=> Isopentenyl diphosphate. ATP + (R)-5-Diphosphomevalonate <=> ADP + Orthophosphate + Isopentenyl diphosphate + CO2 (R01121, EC 4.1.1.33). Catalysed by diphosphomevalonate decarboxylase: SCE1572_25540.
(7) Isopentenyl diphosphate <=> Dimethylallyl diphosphate (R01123, EC 5.3.3.2). Catalysed by isopentenyl-diphosphate Delta-isomerase: SCE1572_10975.

## Ornithine-ammonia cycle (module M00978, partly present)
(1) Ammonia <=> L-Glutamine. ATP + L-Glutamate + Ammonia <=> ADP + Orthophosphate + L-Glutamine (R00253, EC 6.3.1.2). Catalysed by glutamine synthetase: SCE1572_23715, SCE1572_42055.
